# De Novo Triacylglycerol Biosynthesis TG(i-20:0/i-19:0/a-15:0) (SMP0040576, PW041480)

Organism: Homo sapiens
Category: Metabolic

## Description
A triglyceride (TG, triacylglycerol, TAG, or triacylglyceride) is an ester derived from glycerol and three fatty acids. Triglycerides are the main constituents of body fat in humans and other animals, as well as vegetable fat. They are also present in the blood to enable the bidirectional transference of adipose fat and blood glucose from the liver, and are a major component of human skin oils. (Wikipedia) De novo biosynthesis of triglycerides is also known as the phosphatidic acid pathway, and it is mainly associated with the liver and adipose tissue. All membrane-localized enzymes are coloured dark green in the image. First, dihydroxyacetone phosphate (or glycerone phosphate) from glycolysis is used by the cytosolic enzyme glycerol-3-phosphate dehydrogenase [NAD(+)] to synthesize sn-glycerol 3-phosphate. Second, the mitochondrial outer membrane enzyme glycerol-3-phosphate acyltransferase esterifies an acyl-group to the sn-1 position of sn-glycerol 3-phosphate to form 1-acyl-sn-glycerol 3-phosphate (lysophosphatidic acid or LPA). The next three steps are localized to the endoplasmic reticulum membrane. The enzyme 1-acyl-sn-glycerol-3-phosphate acyltransferase converts LPA into phosphatidic acid (1,2-diacyl-sn-glycerol 3-phosphate) by esterifying an acyl-group to the sn-2 position of the glycerol backbone. Next, magnesium-dependent phosphatidate phosphatase catalyzes the conversion of phosphatidic acid into diacylglycerol. Last, the enzyme diacylglycerol O-acyltransferase synthesizes triacylglycerol from diacylglycerol and a fatty acyl-CoA.

## Reactions and transport
1. NADH + Dihydroxyacetone phosphate + Hydrogen Ion => NAD + Glycerol 3-phosphate; catalyst: Glycerol-3-phosphate dehydrogenase [NAD(+)], cytoplasmic (GPD1)
2. Isoeicosanoyl-CoA + Glycerol 3-phosphate => Coenzyme A + LPA(i-20:0/0:0); catalyst: Glycerol-3-phosphate acyltransferase 1, mitochondrial (GPAM)
3. LPA(i-20:0/0:0) + Isononadecanoyl-CoA => Coenzyme A + PA(i-20:0/i-19:0); catalyst: 1-acyl-sn-glycerol-3-phosphate acyltransferase alpha (AGPAT1)
4. Water + PA(i-20:0/i-19:0) => DG(i-20:0/i-19:0/0:0) + Phosphate; catalyst: Phosphatidate phosphatase LPIN1 (LPIN1)
5. Anteisopentadecanoyl-CoA + DG(i-20:0/i-19:0/0:0) => Coenzyme A + TG(i-20:0/i-19:0/a-15:0); catalyst: Diacylglycerol O-acyltransferase 1 (DGAT1)

## Linked pathways
Glycolysis via Dihydroxyacetone phosphate

## Proteins
Glycerol-3-phosphate acyltransferase 1, mitochondrial (GPAM, Q9HCL2); Glycerol-3-phosphate dehydrogenase [NAD(+)], cytoplasmic (GPD1, P21695); 1-acyl-sn-glycerol-3-phosphate acyltransferase alpha (AGPAT1, Q99943); Diacylglycerol O-acyltransferase 1 (DGAT1, O75907); Phosphatidate phosphatase LPIN1 (LPIN1, Q14693)

## Metabolites
Anteisopentadecanoyl-CoA; Coenzyme A; DG(i-20:0/i-19:0/0:0); Dihydroxyacetone phosphate; Glycerol 3-phosphate; Hydrogen Ion; Isoeicosanoyl-CoA; Isononadecanoyl-CoA; LPA(i-20:0/0:0); NAD; NADH; PA(i-20:0/i-19:0); Phosphate; TG(i-20:0/i-19:0/a-15:0); Water

## References
PMID 18238778, PMID 21873652, PMID 16214399, PMID 8944226, PMID 24549054, PMID 7772607, PMID 14702039, PMID 17974005